Maribacter_algarum (AuReMe/HoloInteract): inosine-5'-phosphate biosynthesis I
Organism: Maribacter algarum (ex Zhang et al. 2020)
6 reactions and 6 genes.

1. bifunctional phosphoribosylaminoimidazolecarboxamide formyltransferase/IMP cyclohydrolase
   IMP + H2O <-> 5-formamido-1-(5-phospho-D-ribosyl)-imidazole-4-carboxamide  (cytosol)
   Genes: FEE95_RS08755

2. bifunctional phosphoribosylaminoimidazolecarboxamide formyltransferase/IMP cyclohydrolase
   an N10-formyltetrahydrofolate + 5-amino-1-(5-phospho-D-ribosyl)imidazole-4-carboxamide <-> a tetrahydrofolate + 5-formamido-1-(5-phospho-D-ribosyl)-imidazole-4-carboxamide  (cytosol)
   Genes: FEE95_RS08755

3. 5-(carboxyamino)imidazole ribonucleotide synthase
   5-amino-1-(5-phospho-β-D-ribosyl)imidazole + ATP + hydrogencarbonate -> 2 H+ + N5-carboxyaminoimidazole ribonucleotide + ADP + phosphate  (cytosol)
   Genes: FEE95_RS01635

4. 5-(carboxyamino)imidazole ribonucleotide mutase
   N5-carboxyaminoimidazole ribonucleotide -> 5-amino-1-(5-phospho-D-ribosyl)imidazole-4-carboxylate  (cytosol)
   Genes: FEE95_RS01640

5. phosphoribosylaminoimidazolesuccinocarboxamide synthase
   ATP + 5-amino-1-(5-phospho-D-ribosyl)imidazole-4-carboxylate + L-aspartate -> H+ + ADP + phosphate + 5'-phosphoribosyl-4-(N-succinocarboxamide)-5-aminoimidazole  (cytosol)
   Genes: FEE95_RS17770

6. adenylosuccinate lyase
   5'-phosphoribosyl-4-(N-succinocarboxamide)-5-aminoimidazole -> fumarate + 5-amino-1-(5-phospho-D-ribosyl)imidazole-4-carboxamide  (cytosol)
   Genes: (FEE95_RS17370) or (FEE95_RS17365)